One subsystem of reduced_model_S9 (LewisLabUCSD/iCHO3K), a genome-scale metabolic model of an organism or community that the file does not name: 27 reactions and 60 genes.

reaction | equation | compartment | EC | gene rule | PMID
dolichyl-beta-D-mannosyl-phosphate:protein-serine O-D-mannosyltransferase | dolichyl phosphate d-mannose + protein-linked serine or threonine residue (o-glycosylation site) -> proton + dolichyl phosphate(2-) + mser | endoplasmic reticulum | - | Pomt1 and Pomt2 | -
mser transport | mser [endoplasmic reticulum] -> mser [Golgi apparatus] | several | - | Sar1b or (Sar1a and Sec13 and Sec31a) or (Sec31b and Sec23a) or (Sec23b and Sec24c) or Sec24a or Sec24b or Sec24d | -
protein O-linked mannose N-acetylglucosaminyltransferase | udp-n-acetyl-d-glucosamine + mser -> udp c9h11n2o12p2 + nmser | Golgi apparatus | - | Pomgnt1 | -
UDP-galactose:N-acetyl-beta-D-glucosaminylglycopeptide beta-1,4-galactosyltransferase | udpgalactose + nmser -> udp c9h11n2o12p2 + (gal)1 (glcnac)1 (man)1 (ser/thr)1 | Golgi apparatus | - | B4galt1 or B4galt3 or B4galt2 or B4galt5 | -
protein O-mannose beta-1,4-N-acetylglucosaminyltransferase | udp-n-acetyl-d-glucosamine + mser -> udp c9h11n2o12p2 + n(m)ser | endoplasmic reticulum | - | Pomgnt2 | -
protein O-mannose beta-1,3-N-acetylgalactosaminyltransferase | n(m)ser + udp-n-acetyl-d-galactosamine(2-) -> udp c9h11n2o12p2 + (galnac)1 (glcnac)1 (man)1 (ser/thr)1 | endoplasmic reticulum | - | B3galnt2 | -
protein-O-mannose kinase | (galnac)1 (glcnac)1 (man)1 (ser/thr)1 + atp c10h12n5o13p3 -> adp c10h12n5o10p2 + (galnac)1 (glcnac)1 (man)1 (ser/thr)1-Phosphate | endoplasmic reticulum | - | Pomk | -
GDP-Fucose Protein O-Fucosyltransferase | protein-linked serine or threonine residue (o-glycosylation site) + gdp-l-fucose -> proton + fucosyl-polypeptide + GDP | endoplasmic reticulum | - | Pofut1 or Pofut2 | -
fser transport | fucosyl-polypeptide [endoplasmic reticulum] -> fucosyl-polypeptide [Golgi apparatus] | several | - | - | -
UDP-D-GlcNAc:O-L-fucosylpeptide 3-beta-N-acetyl-D-glucosaminyltransferase | udp-n-acetyl-d-glucosamine + fucosyl-polypeptide -> proton + udp c9h11n2o12p2 + n-acetylglucosaminyl, fucosyl-polypeptide | Golgi apparatus | - | Lfng or Mfng or Rfng | -
UDP-galactose:N-acetyl-beta-D-glucosaminylglycopeptide beta-1,4-galactosyltransferase | udpgalactose + n-acetylglucosaminyl, fucosyl-polypeptide -> proton + udp c9h11n2o12p2 + galactosyl, n-acetylglucosaminyl, fucosyl-polypeptide | Golgi apparatus | - | B4galt1 or B4galt3 or B4galt2 or B4galt5 | -
UDP-glucose:O-linked fucose beta-1,3-glucosyltransferase | fucosyl-polypeptide + udpglucose -> proton + udp c9h11n2o12p2 + glucosyl, fucosyl-polypeptide | endoplasmic reticulum | - | B3glct | -
UDP-galactose:N-acetyl-beta-D-glucosaminylglycopeptide beta-1,4-galactosyltransferase | udpgalactose + n2mser -> udp c9h11n2o12p2 + (gal)2 (glcnac)2 (man)1 (ser/thr)1 | Golgi apparatus | - | B4galt1 or B4galt3 or B4galt2 or B4galt5 | -
protein O-glucosyltransferase | protein-linked serine or threonine residue (o-glycosylation site) + udpglucose -> udp c9h11n2o12p2 + [protein]-3-o-(beta-d-xylosyl)-l-serine | endoplasmic reticulum | - | Poglut1 or Xylt1 or Xylt2 | -
UDP-xylose:glucoside alpha-1,3-xylosyltransferase | [protein]-3-o-(beta-d-xylosyl)-l-serine + udp-d-xylose -> udp c9h11n2o12p2 + xylalpha(1-3)glcbeta-ser53-egf-like domain of bovine factor ix(45-87) | endoplasmic reticulum | - | Gxylt1 or Gxylt2 | -
D-Ribitol-5-Phosphate Cytidylyltransferase | proton + ctp c9h12n3o14p3 + d-ribitol 5-phosphate -> diphosphate + cdp-ribitol | cytosol | - | Crppa | -
Core 2 acetylglucosaminyltransferase, Golgi apparatus | udp-n-acetyl-d-glucosamine + t antigen (core 1) -> proton + udp c9h11n2o12p2 + core2 g | Golgi apparatus | 2.4.1.102 | Gcnt1 or Gcnt3 or Gcnt4 | -
Core 3 beta-GlcNAc-transferase, Golgi apparatus | udp-n-acetyl-d-glucosamine + tn antigen g -> proton + udp c9h11n2o12p2 + core3 g | Golgi apparatus | 2.4.1.147 | B3gnt6 | -
Core 4 beta6-GalNAc-transferase, Golgi apparatus | udp-n-acetyl-d-glucosamine + core3 g -> proton + udp c9h11n2o12p2 + core4 g | Golgi apparatus | 2.4.1.148 | Gcnt3 | -
Core 6 beta-GlcNAc-transferase A, Golgi apparatus | udp-n-acetyl-d-glucosamine + tn antigen g -> proton + udp c9h11n2o12p2 + core6 g | Golgi apparatus | - | Gcnt1 | -
N-acetylgalactosamine 4-beta-galactosyltransferase, Golgi apparatus | udpgalactose + core6 g -> proton + udp c9h11n2o12p2 + f1alpha | Golgi apparatus | - | B4galt5 | -
GalNAc transferase, Golgi apparatus | udp-n-acetyl-d-galactosamine + protein-linked serine or threonine residue (o-glycosylation site) -> proton + udp c9h11n2o12p2 + tn antigen g | Golgi apparatus | - | Galnt6 or Galnt1 or Galnt2 or Galnt13 or Galnt8 or Galnt7 or Galnt15 or Galnt3 or Galnt9 or Galnt10 or Galnt5 or Galnt11 or Galnt12 or LOC100765247 or Galnt14 or Galnt18 or Galnt16 or Galnt17 or Galntl6 | -
Beta-1, 3-Galactosyl-O-Glycosyl-Glycoprotein Beta-1, 6-N-Acetylglucosaminyltransferase | udp-n-acetyl-d-glucosamine + tn antigen g -> udp c9h11n2o12p2 + (galnac)1 (glcnac)1 (ser/thr)1 | Golgi apparatus | - | Gcnt3 or Gcnt4 or Gcnt1 | -
HMR 7181 | udpgalactose + (galnac)1 (glcnac)1 (ser/thr)1 -> udp c9h11n2o12p2 + (gal)1 (galnac)1 (glcnac)1 (ser/thr)1 | Golgi apparatus | - | B4galt5 | -
N-acetylgalactosamine 3-beta-galactosyltransferase, Golgi apparatus | udpgalactose + tn antigen g -> proton + udp c9h11n2o12p2 + t antigen (core 1) | Golgi apparatus | 2.4.1.122 | C1galt1 | -
GlcNAc transferase, Golgi apparatus | udp-n-acetyl-d-glucosamine + protein-linked serine or threonine residue (o-glycosylation site) -> proton + udp c9h11n2o12p2 + bigg id not found in bigg | Golgi apparatus | - | Eogt or Ogt | -
O-GlcNAcase | h2o + bigg id not found in bigg -> protein-linked serine or threonine residue (o-glycosylation site) + n-acetyl-d-glucosamine | Golgi apparatus | - | Oga | -

Genes: Gcnt1, Gcnt3, Gcnt4, B3gnt6, Galnt6, Galnt1, Galnt2, Galnt13, Galnt8, Galnt7, Galnt15, Galnt3, Galnt9, Galnt10, Galnt5, Galnt11, Galnt12, LOC100765247, Galnt14, Galnt18, Galnt16, Galnt17, Galntl6, B4galt5, C1galt1, Pomt1, Pomt2, Pofut1, Pofut2, Eogt, Ogt, B4galt1, B4galt3, B4galt2, Gxylt1, Gxylt2, Sar1b, Sar1a, Sec13, Sec31a, Sec31b, Sec23a, Sec23b, Sec24c, Sec24a, Sec24b, Sec24d, Lfng, Mfng, Rfng, Oga, Poglut1, Xylt1, Xylt2, B3galnt2, Pomgnt1, Pomgnt2, Pomk, Crppa, B3glct

Subsystem: O-GLYCAN SYNTHESIS